One subsystem of SRR9274780.asm1 (Gibbons-Lab/2021_microbiome_course_data), a genome-scale metabolic model of an organism or community that the file does not name: 17 reactions and 7 genes.
The model file names no subsystems; reactions are grouped by the subsystem or pathway that their identifiers have in BiGG, VMH, KEGG or MetaCyc, so a group may be only a fragment of its pathway.

1. Ampicilin  transport out via proton antiport TtgABC system  cytoplasmexternal
   Ampicillin [cytosol] + H+ [periplasm] → Ampicillin [extracellular space] + H+ [cytosol]
   Genes: k141_51_6 or (k141_11_17 and k141_94_58 and k141_94_59)

2. Ampicilin  transport out via proton antiport TtgABC system  periplasmexternal
   Ampicillin [periplasm] + H+ [periplasm] → Ampicillin [extracellular space] + H+ [cytosol]
   Genes: k141_51_6 or (k141_11_17 and k141_94_58 and k141_94_59)

3. Chloramphenicol extrusion
   Chloramphenicol [cytosol] + H+ [periplasm] → Chloramphenicol [extracellular space] + H+ [cytosol]
   Genes: k141_51_6 or (k141_11_17 and k141_94_58 and k141_94_59)

4. Chloramphenicol extrusion via ABC system
   ATP [cytosol] + Chloramphenicol [cytosol] + H2O [cytosol] → ADP [cytosol] + Chloramphenicol [extracellular space] + H+ [cytosol] + Phosphate [cytosol]
   Genes: k141_36_102

5. Formaldehyde extrusion pump
   Formaldehyde [cytosol] + H+ [periplasm] → Formaldehyde [extracellular space] + H+ [cytosol]
   Genes: k141_106_28 and k141_11_17 and k141_94_58

6. Formaldehyde extrusion  pp
   Formaldehyde [cytosol] + H+ [periplasm] → Formaldehyde [periplasm] + H+ [cytosol]
   Genes: k141_19_49

7. Indole 3 acetic acid export  periplasm
   H+ [periplasm] + Indole 3 acetate [cytosol] → H+ [cytosol] + Indole 3 acetate [periplasm]

8. Indole transport out via proton antiport  cytosolexternal
   H+ [periplasm] + Indole [cytosol] → H+ [cytosol] + Indole [extracellular space]
   Genes: k141_51_6 or (k141_11_17 and k141_94_58 and k141_94_59)

9. Indole transport out via proton antiport  periplasmexternal
   H+ [periplasm] + Indole [periplasm] → H+ [cytosol] + Indole [extracellular space]
   Genes: k141_51_6 or (k141_11_17 and k141_94_58 and k141_94_59)

10. M xylene  transport out via proton antiport  cytosolexternal
   H+ [periplasm] + M-Xylene [cytosol] → H+ [cytosol] + M-Xylene [extracellular space]
   Genes: k141_51_6 or (k141_11_17 and k141_94_58 and k141_94_59)

11. M xylene transport out via proton antiport  periplasmexternal
   H+ [periplasm] + M-Xylene [periplasm] → H+ [cytosol] + M-Xylene [extracellular space]
   Genes: k141_51_6 or (k141_11_17 and k141_94_58 and k141_94_59)

12. Phenylethanol extrusiont via ABC system
   ATP [cytosol] + H2O [cytosol] + Phenylethyl alcohol [cytosol] → ADP [cytosol] + H+ [cytosol] + Phenylethyl alcohol [extracellular space] + Phosphate [cytosol]
   Genes: k141_36_102

13. P xylene  transport out via proton antiport  cytosolexternal
   H+ [periplasm] + P-methyltoluene [cytosol] → H+ [cytosol] + P-methyltoluene [extracellular space]
   Genes: k141_51_6 or (k141_11_17 and k141_94_58 and k141_94_59)

14. P xylene transport out via proton antiport  periplasmexternal
   H+ [periplasm] + P-methyltoluene [periplasm] → H+ [cytosol] + P-methyltoluene [extracellular space]
   Genes: k141_51_6 or (k141_11_17 and k141_94_58 and k141_94_59)

15. Toluene  transport out via proton antiport  cytosolexternal
   H+ [periplasm] + Toluene [cytosol] → H+ [cytosol] + Toluene [extracellular space]
   Genes: k141_51_6 or (k141_11_17 and k141_94_58 and k141_94_59)

16. Toluene transport out via proton antiport  periplasmexternal
   H+ [periplasm] + Toluene [periplasm] → H+ [cytosol] + Toluene [extracellular space]
   Genes: k141_51_6 or (k141_11_17 and k141_94_58 and k141_94_59)

17. Tetracycline transport via TtgABC  system
   H+ [periplasm] + Tetracycline [cytosol] → H+ [cytosol] + Tetracycline [extracellular space]
   Genes: k141_51_6 or (k141_11_17 and k141_94_58 and k141_94_59)

Genes: k141_51_6, k141_11_17, k141_94_58, k141_94_59, k141_36_102, k141_106_28, k141_19_49

Subsystem: Transport, solvent extrusion